bin26_SPAdes_re-assembly_contigs.fa_assembly.RAST.mdl (vicru93/Community-scale-metabolic-modelling-in-AD): Porphyrin and chlorophyll metabolism
Organism: an organism or community that the file does not name
16 reactions and 1 gene.
The model file names no subsystems; reactions are grouped by the subsystem or pathway that their identifiers have in BiGG, VMH, KEGG or MetaCyc, so a group may be only a fragment of its pathway.

1. cob(I)alamin:NAD+ oxidoreductase, EC 1.16.1.4
   NAD + H+ + 2 Cbl <-> NADH + 2 Vitamin B12r  (cytosol)
   Genes: bin26_SPAdes_re-assembly_contigs.fa_assembly.RAST.CDS.1577

2. 5-aminolevulinate hydro-lyase (adding 5-aminolevulinate and cyclizing; porphobilinogen-forming), EC 4.2.1.24
   2 5-Aminolevulinate -> 2 H2O + H+ + Porphobilinogen  (cytosol)

3. porphobilinogen:(4-[2-carboxyethyl]-3-[carboxymethyl]pyrrol-2-yl)methyltransferase (hydrolysing), EC 2.5.1.61, 4.3.1.8
   4 Porphobilinogen + H2O -> Hydroxymethylbilane + 4 NH3  (cytosol)

4. Hydroxymethylbilane hydro-lyase(cyclizing), EC 4.2.1.75
   Hydroxymethylbilane -> UroporphyrinogenIII + H2O  (cytosol)

5. S-Adenosyl-L-methionine:uroporphyrin-III C-methyltransferase, EC 2.1.1.107
   2 S-Adenosyl-L-methionine + UroporphyrinogenIII -> 2 S-Adenosyl-homocysteine + H+ + Precorrin 2  (cytosol)

6. S-Adenosyl-L-methionine:uroporphyrin-III C-methyltransferase, EC 1.3.1.76
   Precorrin 2 + NAD -> Sirohydrochlorin + NADH + 2 H+  (cytosol)

7. S-Adenosyl-L-methionine:uroporphyrin-III C-methyltransferase, EC 4.99.1.4
   Sirohydrochlorin + Fe2+ -> 2 H+ + Siroheme  (cytosol)

8. Uroporphyrinogen-III carboxy-lyase, EC 4.1.1.37
   4 H+ + UroporphyrinogenIII -> 4 CO2 + CoproporphyrinogenIII  (cytosol)

9. coproporphyrinogen-III:S-adenosyl-L-methionine oxidoreductase(decarboxylating), EC 1.3.99.22, 1.3.98.3
   CoproporphyrinogenIII + 2 S-Adenosyl-L-methionine -> 2 CO2 + 2 L-Methionine + ProtoporphyrinogenIX + 2 5'-Deoxyadenosine  (cytosol)

10. ATP:cobinamide Cobeta-adenosyltransferase, EC 2.5.1.17
   ATP + H+ + Cobinamide -> Triphosphate + Adenosyl cobinamide  (cytosol)

11. Adenosyl cobinamide kinase, EC 2.7.1.156
   Adenosyl cobinamide + ATP -> Adenosyl cobinamide phosphate + ADP + H+  (cytosol)

12. Adenosyl cobinamide phosphate guanyltransferase, EC 2.7.7.62
   GTP + Adenosyl cobinamide phosphate -> Adenosylcobinamide-GDP + PPi + H+  (cytosol)

13. Adenosylcobalamin 5'-phosphate synthase, EC 2.7.8.26
   alpha-Ribazole + Adenosylcobinamide-GDP -> H+ + GMP + Calomide  (cytosol)

14. Nicotinate-nucleotide:dimethylbenzimidazole phospho-D-ribosyltransferase, EC 2.4.2.21
   Nicotinate ribonucleotide + Dimethylbenzimidazole -> H+ + Niacin + alpha-Ribazole 5'-phosphate  (cytosol)

15. alpha-ribazole 5-phosphate phosphatase, EC 3.1.3.73
   alpha-Ribazole 5'-phosphate + H2O -> alpha-Ribazole + Phosphate  (cytosol)

16. protoheme ferro-lyase (protoporphyrin-forming), EC 4.99.1.1
   Protoporphyrin + Fe2+ -> Heme + 2 H+  (cytosol)